Diacylglycerol O-acyltransferase 1 (gene DGAT1, UniProt O75907, HMDBP00243, locus 8q24.3); also called ACAT-related gene product 1, Diglyceride acyltransferase, Acyl-CoA retinol O-fatty-acyltransferase, ARAT, Retinol O-fatty-acyltransferase (part 72 of 114)

Organism: Homo sapiens

Pathways
De Novo Triacylglycerol Biosynthesis TG(a-21:0/i-21:0/a-25:0) (SMP38664); De Novo Triacylglycerol Biosynthesis TG(a-21:0/i-21:0/i-12:0) (SMP38665); De Novo Triacylglycerol Biosynthesis TG(a-21:0/i-21:0/i-13:0) (SMP38666); De Novo Triacylglycerol Biosynthesis TG(a-21:0/i-21:0/i-14:0) (SMP38667); De Novo Triacylglycerol Biosynthesis TG(a-21:0/i-21:0/i-15:0) (SMP38668); De Novo Triacylglycerol Biosynthesis TG(a-21:0/i-21:0/i-16:0) (SMP38669); De Novo Triacylglycerol Biosynthesis TG(a-21:0/i-21:0/i-17:0) (SMP38670); De Novo Triacylglycerol Biosynthesis TG(a-21:0/i-21:0/i-18:0) (SMP38671); De Novo Triacylglycerol Biosynthesis TG(a-21:0/i-21:0/i-19:0) (SMP38672); De Novo Triacylglycerol Biosynthesis TG(a-21:0/i-21:0/i-20:0) (SMP38673); De Novo Triacylglycerol Biosynthesis TG(a-21:0/i-21:0/i-21:0) (SMP38674); De Novo Triacylglycerol Biosynthesis TG(a-21:0/i-21:0/i-22:0) (SMP38675); De Novo Triacylglycerol Biosynthesis TG(a-21:0/i-21:0/i-24:0) (SMP38676); De Novo Triacylglycerol Biosynthesis TG(a-21:0/i-22:0/10:0) (SMP38677); De Novo Triacylglycerol Biosynthesis TG(a-21:0/i-22:0/12:0) (SMP38678); De Novo Triacylglycerol Biosynthesis TG(a-21:0/i-22:0/13:0) (SMP38679); De Novo Triacylglycerol Biosynthesis TG(a-21:0/i-22:0/14:0) (SMP38680); De Novo Triacylglycerol Biosynthesis TG(a-21:0/i-22:0/15:0) (SMP38681); De Novo Triacylglycerol Biosynthesis TG(a-21:0/i-22:0/16:0) (SMP38682); De Novo Triacylglycerol Biosynthesis TG(a-21:0/i-22:0/17:0) (SMP38683); De Novo Triacylglycerol Biosynthesis TG(a-21:0/i-22:0/18:0) (SMP38684); De Novo Triacylglycerol Biosynthesis TG(a-21:0/i-22:0/19:0) (SMP38685); De Novo Triacylglycerol Biosynthesis TG(a-21:0/i-22:0/20:0) (SMP38686); De Novo Triacylglycerol Biosynthesis TG(a-21:0/i-22:0/21:0) (SMP38687); De Novo Triacylglycerol Biosynthesis TG(a-21:0/i-22:0/22:0) (SMP38688); De Novo Triacylglycerol Biosynthesis TG(a-21:0/i-22:0/8:0) (SMP38689); De Novo Triacylglycerol Biosynthesis TG(a-21:0/i-22:0/a-13:0) (SMP38690); De Novo Triacylglycerol Biosynthesis TG(a-21:0/i-22:0/a-15:0) (SMP38691); De Novo Triacylglycerol Biosynthesis TG(a-21:0/i-22:0/a-17:0) (SMP38692); De Novo Triacylglycerol Biosynthesis TG(a-21:0/i-22:0/a-25:0) (SMP38693); De Novo Triacylglycerol Biosynthesis TG(a-21:0/i-22:0/i-12:0) (SMP38694); De Novo Triacylglycerol Biosynthesis TG(a-21:0/i-22:0/i-13:0) (SMP38695); De Novo Triacylglycerol Biosynthesis TG(a-21:0/i-22:0/i-14:0) (SMP38696); De Novo Triacylglycerol Biosynthesis TG(a-21:0/i-22:0/i-15:0) (SMP38697); De Novo Triacylglycerol Biosynthesis TG(a-21:0/i-22:0/i-16:0) (SMP38698); De Novo Triacylglycerol Biosynthesis TG(a-21:0/i-22:0/i-17:0) (SMP38699); De Novo Triacylglycerol Biosynthesis TG(a-21:0/i-22:0/i-18:0) (SMP38700); De Novo Triacylglycerol Biosynthesis TG(a-21:0/i-22:0/i-19:0) (SMP38701); De Novo Triacylglycerol Biosynthesis TG(a-21:0/i-22:0/i-20:0) (SMP38702); De Novo Triacylglycerol Biosynthesis TG(a-21:0/i-22:0/i-21:0) (SMP38703); De Novo Triacylglycerol Biosynthesis TG(a-21:0/i-22:0/i-22:0) (SMP38704); De Novo Triacylglycerol Biosynthesis TG(a-21:0/i-22:0/i-24:0) (SMP38705); De Novo Triacylglycerol Biosynthesis TG(a-21:0/i-24:0/10:0) (SMP38706); De Novo Triacylglycerol Biosynthesis TG(a-21:0/i-24:0/12:0) (SMP38707); De Novo Triacylglycerol Biosynthesis TG(a-21:0/i-24:0/13:0) (SMP38708); De Novo Triacylglycerol Biosynthesis TG(a-21:0/i-24:0/14:0) (SMP38709); De Novo Triacylglycerol Biosynthesis TG(a-21:0/i-24:0/15:0) (SMP38710); De Novo Triacylglycerol Biosynthesis TG(a-21:0/i-24:0/16:0) (SMP38711); De Novo Triacylglycerol Biosynthesis TG(a-21:0/i-24:0/17:0) (SMP38712); De Novo Triacylglycerol Biosynthesis TG(a-21:0/i-24:0/18:0) (SMP38713); De Novo Triacylglycerol Biosynthesis TG(a-21:0/i-24:0/19:0) (SMP38714); De Novo Triacylglycerol Biosynthesis TG(a-21:0/i-24:0/20:0) (SMP38715); De Novo Triacylglycerol Biosynthesis TG(a-21:0/i-24:0/21:0) (SMP38716); De Novo Triacylglycerol Biosynthesis TG(a-21:0/i-24:0/22:0) (SMP38717); De Novo Triacylglycerol Biosynthesis TG(a-21:0/i-24:0/8:0) (SMP38718); De Novo Triacylglycerol Biosynthesis TG(a-21:0/i-24:0/a-13:0) (SMP38719); De Novo Triacylglycerol Biosynthesis TG(a-21:0/i-24:0/a-15:0) (SMP38720); De Novo Triacylglycerol Biosynthesis TG(a-21:0/i-24:0/a-17:0) (SMP38721); De Novo Triacylglycerol Biosynthesis TG(a-21:0/i-24:0/a-25:0) (SMP38722); De Novo Triacylglycerol Biosynthesis TG(a-21:0/i-24:0/i-12:0) (SMP38723); De Novo Triacylglycerol Biosynthesis TG(a-21:0/i-24:0/i-13:0) (SMP38724); De Novo Triacylglycerol Biosynthesis TG(a-21:0/i-24:0/i-14:0) (SMP38725); De Novo Triacylglycerol Biosynthesis TG(a-21:0/i-24:0/i-15:0) (SMP38726); De Novo Triacylglycerol Biosynthesis TG(a-21:0/i-24:0/i-16:0) (SMP38727); De Novo Triacylglycerol Biosynthesis TG(a-21:0/i-24:0/i-17:0) (SMP38728); De Novo Triacylglycerol Biosynthesis TG(a-21:0/i-24:0/i-18:0) (SMP38729); De Novo Triacylglycerol Biosynthesis TG(a-21:0/i-24:0/i-19:0) (SMP38730); De Novo Triacylglycerol Biosynthesis TG(a-21:0/i-24:0/i-20:0) (SMP38731); De Novo Triacylglycerol Biosynthesis TG(a-21:0/i-24:0/i-21:0) (SMP38732); De Novo Triacylglycerol Biosynthesis TG(a-21:0/i-24:0/i-22:0) (SMP38733); De Novo Triacylglycerol Biosynthesis TG(a-21:0/i-24:0/i-24:0) (SMP38734); De Novo Triacylglycerol Biosynthesis TG(a-25:0/10:0/10:0) (SMP38735); De Novo Triacylglycerol Biosynthesis TG(a-25:0/10:0/12:0) (SMP38736); De Novo Triacylglycerol Biosynthesis TG(a-25:0/10:0/13:0) (SMP38737); De Novo Triacylglycerol Biosynthesis TG(a-25:0/10:0/14:0) (SMP38738); De Novo Triacylglycerol Biosynthesis TG(a-25:0/10:0/15:0) (SMP38739); De Novo Triacylglycerol Biosynthesis TG(a-25:0/10:0/16:0) (SMP38740); De Novo Triacylglycerol Biosynthesis TG(a-25:0/10:0/17:0) (SMP38741); De Novo Triacylglycerol Biosynthesis TG(a-25:0/10:0/18:0) (SMP38742); De Novo Triacylglycerol Biosynthesis TG(a-25:0/10:0/19:0) (SMP38743); De Novo Triacylglycerol Biosynthesis TG(a-25:0/10:0/20:0) (SMP38744); De Novo Triacylglycerol Biosynthesis TG(a-25:0/10:0/21:0) (SMP38745); De Novo Triacylglycerol Biosynthesis TG(a-25:0/10:0/22:0) (SMP38746); De Novo Triacylglycerol Biosynthesis TG(a-25:0/10:0/8:0) (SMP38747); De Novo Triacylglycerol Biosynthesis TG(a-25:0/10:0/a-13:0) (SMP38748); De Novo Triacylglycerol Biosynthesis TG(a-25:0/10:0/a-15:0) (SMP38749); De Novo Triacylglycerol Biosynthesis TG(a-25:0/10:0/a-17:0) (SMP38750); De Novo Triacylglycerol Biosynthesis TG(a-25:0/10:0/a-21:0) (SMP38751); De Novo Triacylglycerol Biosynthesis TG(a-25:0/10:0/i-12:0) (SMP38752); De Novo Triacylglycerol Biosynthesis TG(a-25:0/10:0/i-13:0) (SMP38753); De Novo Triacylglycerol Biosynthesis TG(a-25:0/10:0/i-14:0) (SMP38754); De Novo Triacylglycerol Biosynthesis TG(a-25:0/10:0/i-15:0) (SMP38755); De Novo Triacylglycerol Biosynthesis TG(a-25:0/10:0/i-16:0) (SMP38756); De Novo Triacylglycerol Biosynthesis TG(a-25:0/10:0/i-17:0) (SMP38757); De Novo Triacylglycerol Biosynthesis TG(a-25:0/10:0/i-18:0) (SMP38758); De Novo Triacylglycerol Biosynthesis TG(a-25:0/10:0/i-19:0) (SMP38759); De Novo Triacylglycerol Biosynthesis TG(a-25:0/10:0/i-20:0) (SMP38760); De Novo Triacylglycerol Biosynthesis TG(a-25:0/10:0/i-21:0) (SMP38761); De Novo Triacylglycerol Biosynthesis TG(a-25:0/10:0/i-22:0) (SMP38762); De Novo Triacylglycerol Biosynthesis TG(a-25:0/10:0/i-24:0) (SMP38763); De Novo Triacylglycerol Biosynthesis TG(a-25:0/12:0/10:0) (SMP38764); De Novo Triacylglycerol Biosynthesis TG(a-25:0/12:0/12:0) (SMP38765); De Novo Triacylglycerol Biosynthesis TG(a-25:0/12:0/13:0) (SMP38766); De Novo Triacylglycerol Biosynthesis TG(a-25:0/12:0/14:0) (SMP38767); De Novo Triacylglycerol Biosynthesis TG(a-25:0/12:0/15:0) (SMP38768); De Novo Triacylglycerol Biosynthesis TG(a-25:0/12:0/16:0) (SMP38769); De Novo Triacylglycerol Biosynthesis TG(a-25:0/12:0/17:0) (SMP38770); De Novo Triacylglycerol Biosynthesis TG(a-25:0/12:0/18:0) (SMP38771); De Novo Triacylglycerol Biosynthesis TG(a-25:0/12:0/19:0) (SMP38772); De Novo Triacylglycerol Biosynthesis TG(a-25:0/12:0/20:0) (SMP38773); De Novo Triacylglycerol Biosynthesis TG(a-25:0/12:0/21:0) (SMP38774); De Novo Triacylglycerol Biosynthesis TG(a-25:0/12:0/22:0) (SMP38775); De Novo Triacylglycerol Biosynthesis TG(a-25:0/12:0/8:0) (SMP38776); De Novo Triacylglycerol Biosynthesis TG(a-25:0/12:0/a-13:0) (SMP38777); De Novo Triacylglycerol Biosynthesis TG(a-25:0/12:0/a-15:0) (SMP38778); De Novo Triacylglycerol Biosynthesis TG(a-25:0/12:0/a-17:0) (SMP38779); De Novo Triacylglycerol Biosynthesis TG(a-25:0/12:0/a-21:0) (SMP38780); De Novo Triacylglycerol Biosynthesis TG(a-25:0/12:0/i-12:0) (SMP38781); De Novo Triacylglycerol Biosynthesis TG(a-25:0/12:0/i-13:0) (SMP38782); De Novo Triacylglycerol Biosynthesis TG(a-25:0/12:0/i-14:0) (SMP38783); De Novo Triacylglycerol Biosynthesis TG(a-25:0/12:0/i-15:0) (SMP38784); De Novo Triacylglycerol Biosynthesis TG(a-25:0/12:0/i-16:0) (SMP38785); De Novo Triacylglycerol Biosynthesis TG(a-25:0/12:0/i-17:0) (SMP38786); De Novo Triacylglycerol Biosynthesis TG(a-25:0/12:0/i-18:0) (SMP38787); De Novo Triacylglycerol Biosynthesis TG(a-25:0/12:0/i-19:0) (SMP38788); De Novo Triacylglycerol Biosynthesis TG(a-25:0/12:0/i-20:0) (SMP38789); De Novo Triacylglycerol Biosynthesis TG(a-25:0/12:0/i-21:0) (SMP38790); De Novo Triacylglycerol Biosynthesis TG(a-25:0/12:0/i-22:0) (SMP38791); De Novo Triacylglycerol Biosynthesis TG(a-25:0/12:0/i-24:0) (SMP38792); De Novo Triacylglycerol Biosynthesis TG(a-25:0/13:0/10:0) (SMP38793); De Novo Triacylglycerol Biosynthesis TG(a-25:0/13:0/12:0) (SMP38794); De Novo Triacylglycerol Biosynthesis TG(a-25:0/13:0/13:0) (SMP38795); De Novo Triacylglycerol Biosynthesis TG(a-25:0/13:0/14:0) (SMP38796); De Novo Triacylglycerol Biosynthesis TG(a-25:0/13:0/15:0) (SMP38797); De Novo Triacylglycerol Biosynthesis TG(a-25:0/13:0/16:0) (SMP38798); De Novo Triacylglycerol Biosynthesis TG(a-25:0/13:0/17:0) (SMP38799); De Novo Triacylglycerol Biosynthesis TG(a-25:0/13:0/18:0) (SMP38800); De Novo Triacylglycerol Biosynthesis TG(a-25:0/13:0/19:0) (SMP38801); De Novo Triacylglycerol Biosynthesis TG(a-25:0/13:0/20:0) (SMP38802); De Novo Triacylglycerol Biosynthesis TG(a-25:0/13:0/21:0) (SMP38803); De Novo Triacylglycerol Biosynthesis TG(a-25:0/13:0/22:0) (SMP38804); De Novo Triacylglycerol Biosynthesis TG(a-25:0/13:0/8:0) (SMP38805); De Novo Triacylglycerol Biosynthesis TG(a-25:0/13:0/a-13:0) (SMP38806); De Novo Triacylglycerol Biosynthesis TG(a-25:0/13:0/a-15:0) (SMP38807); De Novo Triacylglycerol Biosynthesis TG(a-25:0/13:0/a-17:0) (SMP38808); De Novo Triacylglycerol Biosynthesis TG(a-25:0/13:0/a-21:0) (SMP38809); De Novo Triacylglycerol Biosynthesis TG(a-25:0/13:0/i-12:0) (SMP38810); De Novo Triacylglycerol Biosynthesis TG(a-25:0/13:0/i-13:0) (SMP38811); De Novo Triacylglycerol Biosynthesis TG(a-25:0/13:0/i-14:0) (SMP38812); De Novo Triacylglycerol Biosynthesis TG(a-25:0/13:0/i-15:0) (SMP38813); De Novo Triacylglycerol Biosynthesis TG(a-25:0/13:0/i-16:0) (SMP38814); De Novo Triacylglycerol Biosynthesis TG(a-25:0/13:0/i-17:0) (SMP38815); De Novo Triacylglycerol Biosynthesis TG(a-25:0/13:0/i-18:0) (SMP38816); De Novo Triacylglycerol Biosynthesis TG(a-25:0/13:0/i-19:0) (SMP38817); De Novo Triacylglycerol Biosynthesis TG(a-25:0/13:0/i-20:0) (SMP38818); De Novo Triacylglycerol Biosynthesis TG(a-25:0/13:0/i-21:0) (SMP38819); De Novo Triacylglycerol Biosynthesis TG(a-25:0/13:0/i-22:0) (SMP38820); De Novo Triacylglycerol Biosynthesis TG(a-25:0/13:0/i-24:0) (SMP38821); De Novo Triacylglycerol Biosynthesis TG(a-25:0/14:0/10:0) (SMP38822); De Novo Triacylglycerol Biosynthesis TG(a-25:0/14:0/12:0) (SMP38823); De Novo Triacylglycerol Biosynthesis TG(a-25:0/14:0/13:0) (SMP38824); De Novo Triacylglycerol Biosynthesis TG(a-25:0/14:0/14:0) (SMP38825); De Novo Triacylglycerol Biosynthesis TG(a-25:0/14:0/15:0) (SMP38826); De Novo Triacylglycerol Biosynthesis TG(a-25:0/14:0/16:0) (SMP38827); De Novo Triacylglycerol Biosynthesis TG(a-25:0/14:0/17:0) (SMP38828); De Novo Triacylglycerol Biosynthesis TG(a-25:0/14:0/18:0) (SMP38829); De Novo Triacylglycerol Biosynthesis TG(a-25:0/14:0/19:0) (SMP38830); De Novo Triacylglycerol Biosynthesis TG(a-25:0/14:0/20:0) (SMP38831); De Novo Triacylglycerol Biosynthesis TG(a-25:0/14:0/21:0) (SMP38832); De Novo Triacylglycerol Biosynthesis TG(a-25:0/14:0/22:0) (SMP38833); De Novo Triacylglycerol Biosynthesis TG(a-25:0/14:0/8:0) (SMP38834); De Novo Triacylglycerol Biosynthesis TG(a-25:0/14:0/a-13:0) (SMP38835); De Novo Triacylglycerol Biosynthesis TG(a-25:0/14:0/a-15:0) (SMP38836); De Novo Triacylglycerol Biosynthesis TG(a-25:0/14:0/a-17:0) (SMP38837); De Novo Triacylglycerol Biosynthesis TG(a-25:0/14:0/a-21:0) (SMP38838); De Novo Triacylglycerol Biosynthesis TG(a-25:0/14:0/i-12:0) (SMP38839); De Novo Triacylglycerol Biosynthesis TG(a-25:0/14:0/i-13:0) (SMP38840); De Novo Triacylglycerol Biosynthesis TG(a-25:0/14:0/i-14:0) (SMP38841); De Novo Triacylglycerol Biosynthesis TG(a-25:0/14:0/i-15:0) (SMP38842); De Novo Triacylglycerol Biosynthesis TG(a-25:0/14:0/i-16:0) (SMP38843); De Novo Triacylglycerol Biosynthesis TG(a-25:0/14:0/i-17:0) (SMP38844); De Novo Triacylglycerol Biosynthesis TG(a-25:0/14:0/i-18:0) (SMP38845); De Novo Triacylglycerol Biosynthesis TG(a-25:0/14:0/i-19:0) (SMP38846); De Novo Triacylglycerol Biosynthesis TG(a-25:0/14:0/i-20:0) (SMP38847); De Novo Triacylglycerol Biosynthesis TG(a-25:0/14:0/i-21:0) (SMP38848); De Novo Triacylglycerol Biosynthesis TG(a-25:0/14:0/i-22:0) (SMP38849); De Novo Triacylglycerol Biosynthesis TG(a-25:0/14:0/i-24:0) (SMP38850); De Novo Triacylglycerol Biosynthesis TG(a-25:0/15:0/10:0) (SMP38851); De Novo Triacylglycerol Biosynthesis TG(a-25:0/15:0/12:0) (SMP38852); De Novo Triacylglycerol Biosynthesis TG(a-25:0/15:0/13:0) (SMP38853); De Novo Triacylglycerol Biosynthesis TG(a-25:0/15:0/14:0) (SMP38854); De Novo Triacylglycerol Biosynthesis TG(a-25:0/15:0/15:0) (SMP38855); De Novo Triacylglycerol Biosynthesis TG(a-25:0/15:0/16:0) (SMP38856); De Novo Triacylglycerol Biosynthesis TG(a-25:0/15:0/17:0) (SMP38857); De Novo Triacylglycerol Biosynthesis TG(a-25:0/15:0/18:0) (SMP38858); De Novo Triacylglycerol Biosynthesis TG(a-25:0/15:0/19:0) (SMP38859); De Novo Triacylglycerol Biosynthesis TG(a-25:0/15:0/20:0) (SMP38860); De Novo Triacylglycerol Biosynthesis TG(a-25:0/15:0/21:0) (SMP38861); De Novo Triacylglycerol Biosynthesis TG(a-25:0/15:0/22:0) (SMP38862); De Novo Triacylglycerol Biosynthesis TG(a-25:0/15:0/8:0) (SMP38863); De Novo Triacylglycerol Biosynthesis TG(a-25:0/15:0/a-13:0) (SMP38864); De Novo Triacylglycerol Biosynthesis TG(a-25:0/15:0/a-15:0) (SMP38865); De Novo Triacylglycerol Biosynthesis TG(a-25:0/15:0/a-17:0) (SMP38866); De Novo Triacylglycerol Biosynthesis TG(a-25:0/15:0/a-21:0) (SMP38867); De Novo Triacylglycerol Biosynthesis TG(a-25:0/15:0/i-12:0) (SMP38868); De Novo Triacylglycerol Biosynthesis TG(a-25:0/15:0/i-13:0) (SMP38869); De Novo Triacylglycerol Biosynthesis TG(a-25:0/15:0/i-14:0) (SMP38870); De Novo Triacylglycerol Biosynthesis TG(a-25:0/15:0/i-15:0) (SMP38871); De Novo Triacylglycerol Biosynthesis TG(a-25:0/15:0/i-16:0) (SMP38872); De Novo Triacylglycerol Biosynthesis TG(a-25:0/15:0/i-17:0) (SMP38873); De Novo Triacylglycerol Biosynthesis TG(a-25:0/15:0/i-18:0) (SMP38874); De Novo Triacylglycerol Biosynthesis TG(a-25:0/15:0/i-19:0) (SMP38875); De Novo Triacylglycerol Biosynthesis TG(a-25:0/15:0/i-20:0) (SMP38876); De Novo Triacylglycerol Biosynthesis TG(a-25:0/15:0/i-21:0) (SMP38877); De Novo Triacylglycerol Biosynthesis TG(a-25:0/15:0/i-22:0) (SMP38878); De Novo Triacylglycerol Biosynthesis TG(a-25:0/15:0/i-24:0) (SMP38879); De Novo Triacylglycerol Biosynthesis TG(a-25:0/16:0/10:0) (SMP38880); De Novo Triacylglycerol Biosynthesis TG(a-25:0/16:0/12:0) (SMP38881); De Novo Triacylglycerol Biosynthesis TG(a-25:0/16:0/13:0) (SMP38882); De Novo Triacylglycerol Biosynthesis TG(a-25:0/16:0/14:0) (SMP38883); De Novo Triacylglycerol Biosynthesis TG(a-25:0/16:0/15:0) (SMP38884); De Novo Triacylglycerol Biosynthesis TG(a-25:0/16:0/16:0) (SMP38885); De Novo Triacylglycerol Biosynthesis TG(a-25:0/16:0/17:0) (SMP38886); De Novo Triacylglycerol Biosynthesis TG(a-25:0/16:0/18:0) (SMP38887); De Novo Triacylglycerol Biosynthesis TG(a-25:0/16:0/19:0) (SMP38888); De Novo Triacylglycerol Biosynthesis TG(a-25:0/16:0/20:0) (SMP38889); De Novo Triacylglycerol Biosynthesis TG(a-25:0/16:0/21:0) (SMP38890); De Novo Triacylglycerol Biosynthesis TG(a-25:0/16:0/22:0) (SMP38891); De Novo Triacylglycerol Biosynthesis TG(a-25:0/16:0/8:0) (SMP38892); De Novo Triacylglycerol Biosynthesis TG(a-25:0/16:0/a-13:0) (SMP38893); De Novo Triacylglycerol Biosynthesis TG(a-25:0/16:0/a-15:0) (SMP38894); De Novo Triacylglycerol Biosynthesis TG(a-25:0/16:0/a-17:0) (SMP38895); De Novo Triacylglycerol Biosynthesis TG(a-25:0/16:0/a-21:0) (SMP38896); De Novo Triacylglycerol Biosynthesis TG(a-25:0/16:0/i-12:0) (SMP38897); De Novo Triacylglycerol Biosynthesis TG(a-25:0/16:0/i-13:0) (SMP38898); De Novo Triacylglycerol Biosynthesis TG(a-25:0/16:0/i-14:0) (SMP38899); De Novo Triacylglycerol Biosynthesis TG(a-25:0/16:0/i-15:0) (SMP38900); De Novo Triacylglycerol Biosynthesis TG(a-25:0/16:0/i-16:0) (SMP38901); De Novo Triacylglycerol Biosynthesis TG(a-25:0/16:0/i-17:0) (SMP38902); De Novo Triacylglycerol Biosynthesis TG(a-25:0/16:0/i-18:0) (SMP38903); De Novo Triacylglycerol Biosynthesis TG(a-25:0/16:0/i-19:0) (SMP38904); De Novo Triacylglycerol Biosynthesis TG(a-25:0/16:0/i-20:0) (SMP38905); De Novo Triacylglycerol Biosynthesis TG(a-25:0/16:0/i-21:0) (SMP38906); De Novo Triacylglycerol Biosynthesis TG(a-25:0/16:0/i-22:0) (SMP38907); De Novo Triacylglycerol Biosynthesis TG(a-25:0/16:0/i-24:0) (SMP38908); De Novo Triacylglycerol Biosynthesis TG(a-25:0/17:0/10:0) (SMP38909); De Novo Triacylglycerol Biosynthesis TG(a-25:0/17:0/12:0) (SMP38910); De Novo Triacylglycerol Biosynthesis TG(a-25:0/17:0/13:0) (SMP38911); De Novo Triacylglycerol Biosynthesis TG(a-25:0/17:0/14:0) (SMP38912); De Novo Triacylglycerol Biosynthesis TG(a-25:0/17:0/15:0) (SMP38913); De Novo Triacylglycerol Biosynthesis TG(a-25:0/17:0/16:0) (SMP38914); De Novo Triacylglycerol Biosynthesis TG(a-25:0/17:0/17:0) (SMP38915); De Novo Triacylglycerol Biosynthesis TG(a-25:0/17:0/18:0) (SMP38916); De Novo Triacylglycerol Biosynthesis TG(a-25:0/17:0/19:0) (SMP38917); De Novo Triacylglycerol Biosynthesis TG(a-25:0/17:0/20:0) (SMP38918); De Novo Triacylglycerol Biosynthesis TG(a-25:0/17:0/21:0) (SMP38919); De Novo Triacylglycerol Biosynthesis TG(a-25:0/17:0/22:0) (SMP38920); De Novo Triacylglycerol Biosynthesis TG(a-25:0/17:0/8:0) (SMP38921); De Novo Triacylglycerol Biosynthesis TG(a-25:0/17:0/a-13:0) (SMP38922); De Novo Triacylglycerol Biosynthesis TG(a-25:0/17:0/a-15:0) (SMP38923); De Novo Triacylglycerol Biosynthesis TG(a-25:0/17:0/a-17:0) (SMP38924); De Novo Triacylglycerol Biosynthesis TG(a-25:0/17:0/a-21:0) (SMP38925); De Novo Triacylglycerol Biosynthesis TG(a-25:0/17:0/i-12:0) (SMP38926); De Novo Triacylglycerol Biosynthesis TG(a-25:0/17:0/i-13:0) (SMP38927); De Novo Triacylglycerol Biosynthesis TG(a-25:0/17:0/i-14:0) (SMP38928); De Novo Triacylglycerol Biosynthesis TG(a-25:0/17:0/i-15:0) (SMP38929); De Novo Triacylglycerol Biosynthesis TG(a-25:0/17:0/i-16:0) (SMP38930); De Novo Triacylglycerol Biosynthesis TG(a-25:0/17:0/i-17:0) (SMP38931); De Novo Triacylglycerol Biosynthesis TG(a-25:0/17:0/i-18:0) (SMP38932); De Novo Triacylglycerol Biosynthesis TG(a-25:0/17:0/i-19:0) (SMP38933); De Novo Triacylglycerol Biosynthesis TG(a-25:0/17:0/i-20:0) (SMP38934); De Novo Triacylglycerol Biosynthesis TG(a-25:0/17:0/i-21:0) (SMP38935); De Novo Triacylglycerol Biosynthesis TG(a-25:0/17:0/i-22:0) (SMP38936); De Novo Triacylglycerol Biosynthesis TG(a-25:0/17:0/i-24:0) (SMP38937); De Novo Triacylglycerol Biosynthesis TG(a-25:0/18:0/10:0) (SMP38938); De Novo Triacylglycerol Biosynthesis TG(a-25:0/18:0/12:0) (SMP38939); De Novo Triacylglycerol Biosynthesis TG(a-25:0/18:0/13:0) (SMP38940); De Novo Triacylglycerol Biosynthesis TG(a-25:0/18:0/14:0) (SMP38941); De Novo Triacylglycerol Biosynthesis TG(a-25:0/18:0/15:0) (SMP38942); De Novo Triacylglycerol Biosynthesis TG(a-25:0/18:0/16:0) (SMP38943); De Novo Triacylglycerol Biosynthesis TG(a-25:0/18:0/17:0) (SMP38944); De Novo Triacylglycerol Biosynthesis TG(a-25:0/18:0/18:0) (SMP38945); De Novo Triacylglycerol Biosynthesis TG(a-25:0/18:0/19:0) (SMP38946); De Novo Triacylglycerol Biosynthesis TG(a-25:0/18:0/20:0) (SMP38947); De Novo Triacylglycerol Biosynthesis TG(a-25:0/18:0/21:0) (SMP38948); De Novo Triacylglycerol Biosynthesis TG(a-25:0/18:0/22:0) (SMP38949); De Novo Triacylglycerol Biosynthesis TG(a-25:0/18:0/8:0) (SMP38950); De Novo Triacylglycerol Biosynthesis TG(a-25:0/18:0/a-13:0) (SMP38951); De Novo Triacylglycerol Biosynthesis TG(a-25:0/18:0/a-15:0) (SMP38952); De Novo Triacylglycerol Biosynthesis TG(a-25:0/18:0/a-17:0) (SMP38953); De Novo Triacylglycerol Biosynthesis TG(a-25:0/18:0/a-21:0) (SMP38954); De Novo Triacylglycerol Biosynthesis TG(a-25:0/18:0/i-12:0) (SMP38955); De Novo Triacylglycerol Biosynthesis TG(a-25:0/18:0/i-13:0) (SMP38956); De Novo Triacylglycerol Biosynthesis TG(a-25:0/18:0/i-14:0) (SMP38957); De Novo Triacylglycerol Biosynthesis TG(a-25:0/18:0/i-15:0) (SMP38958); De Novo Triacylglycerol Biosynthesis TG(a-25:0/18:0/i-16:0) (SMP38959); De Novo Triacylglycerol Biosynthesis TG(a-25:0/18:0/i-17:0) (SMP38960); De Novo Triacylglycerol Biosynthesis TG(a-25:0/18:0/i-18:0) (SMP38961); De Novo Triacylglycerol Biosynthesis TG(a-25:0/18:0/i-19:0) (SMP38962); De Novo Triacylglycerol Biosynthesis TG(a-25:0/18:0/i-20:0) (SMP38963); De Novo Triacylglycerol Biosynthesis TG(a-25:0/18:0/i-21:0) (SMP38964); De Novo Triacylglycerol Biosynthesis TG(a-25:0/18:0/i-22:0) (SMP38965); De Novo Triacylglycerol Biosynthesis TG(a-25:0/18:0/i-24:0) (SMP38966); De Novo Triacylglycerol Biosynthesis TG(a-25:0/19:0/10:0) (SMP38967); De Novo Triacylglycerol Biosynthesis TG(a-25:0/19:0/12:0) (SMP38968); De Novo Triacylglycerol Biosynthesis TG(a-25:0/19:0/13:0) (SMP38969); De Novo Triacylglycerol Biosynthesis TG(a-25:0/19:0/14:0) (SMP38970); De Novo Triacylglycerol Biosynthesis TG(a-25:0/19:0/15:0) (SMP38971); De Novo Triacylglycerol Biosynthesis TG(a-25:0/19:0/16:0) (SMP38972); De Novo Triacylglycerol Biosynthesis TG(a-25:0/19:0/17:0) (SMP38973); De Novo Triacylglycerol Biosynthesis TG(a-25:0/19:0/18:0) (SMP38974); De Novo Triacylglycerol Biosynthesis TG(a-25:0/19:0/19:0) (SMP38975); De Novo Triacylglycerol Biosynthesis TG(a-25:0/19:0/20:0) (SMP38976); De Novo Triacylglycerol Biosynthesis TG(a-25:0/19:0/21:0) (SMP38977); De Novo Triacylglycerol Biosynthesis TG(a-25:0/19:0/22:0) (SMP38978); De Novo Triacylglycerol Biosynthesis TG(a-25:0/19:0/8:0) (SMP38979); De Novo Triacylglycerol Biosynthesis TG(a-25:0/19:0/a-13:0) (SMP38980); De Novo Triacylglycerol Biosynthesis TG(a-25:0/19:0/a-15:0) (SMP38981); De Novo Triacylglycerol Biosynthesis TG(a-25:0/19:0/a-17:0) (SMP38982); De Novo Triacylglycerol Biosynthesis TG(a-25:0/19:0/a-21:0) (SMP38983)